bin51.mdl (vicru93/Community-scale-metabolic-modelling-in-AD): Nitrogen metabolism
Organism: an organism or community that the file does not name
5 reactions and 6 genes.
The model file names no subsystems; reactions are grouped by the subsystem or pathway that their identifiers have in BiGG, VMH, KEGG or MetaCyc, so a group may be only a fragment of its pathway.

1. ammonia:NAD+ oxidoreductase, EC 1.7.1.10, 1.7.99.1
   H2O + NAD + NH3 ⇌ NADH + 2 H+ + Hydroxylamine  (cytosol)
   Genes: bin51.fa_assembly.RAST.CDS.2023_mRNA and bin51.fa_assembly.RAST.CDS.2023

2. Allantoin amidohydrolase, EC 3.5.2.5
   H2O + Allantoin ⇌ Allantoate  (cytosol)
   Genes: bin51.fa_assembly.RAST.CDS.2407_mRNA and bin51.fa_assembly.RAST.CDS.2331 and bin51.fa_assembly.RAST.CDS.2331_mRNA and bin51.fa_assembly.RAST.CDS.2407

3. carbamate hydro-lyase, EC 3.5.1.110, 4.2.1.104
   2 H+ + Carbamate → CO2 + NH3  (cytosol)

4. nitrite Reductase (Menaquinole-8, periplasm)
   2 H2O + NH3 + 3 Menaquinone 8 → 2 H+ + Nitrite + 3 Menaquinol 8  (cytosol)

5. nitrite Reductase (Ubiquinole-8, periplasm)
   Nitrite + 2 H+ + 3 Ubiquinol-8 → 2 H2O + NH3 + 3 Ubiquinone-8  (cytosol)

Genes: bin51.fa_assembly.RAST.CDS.2023_mRNA, bin51.fa_assembly.RAST.CDS.2023, bin51.fa_assembly.RAST.CDS.2407_mRNA, bin51.fa_assembly.RAST.CDS.2331, bin51.fa_assembly.RAST.CDS.2331_mRNA, bin51.fa_assembly.RAST.CDS.2407